Mycoplasma_L_sp__MAG_01__testmultiplegenomes_RAST_fbamodel_SEED_model (TheMEMOLab/SalmonMicrobialGenomeAtlas_SMGA): Lysine biosynthesis
Organism: an organism or community that the file does not name
4 reactions and 1 gene.
The model file names no subsystems; reactions are grouped by the subsystem or pathway that their identifiers have in BiGG, VMH, KEGG or MetaCyc, so a group may be only a fragment of its pathway.

- LL-2,6-Diaminopimelate ⇌ meso-2,6-Diaminopimelate in the cytosol_0. LL-2,6-Diaminoheptanedioate 2-epimerase (EC 5.1.1.7), encoded by Mycoplasma_L_sp._MAG_01__testmultiplegenomes.RAST.CDS.1159.
- ATP + meso-2,6-Diaminopimelate + UDP-N-acetylmuramoyl-L-alanyl-D-glutamate → H+ + UDP-N-acetylmuramoyl-L-alanyl-D-gamma-glutamyl-meso-2-6-diaminopimelate + ADP + Phosphate in the cytosol_0. UDP N acetylmuramoyl L alanyl D glutamate L meso 2 6 diaminoheptanedioate gamma ligase ADP forming (EC 6.3.2.13), encoded by unknown gene.
- ATP + UDP-N-acetylmuramoyl-L-alanyl-D-gamma-glutamyl-meso-2-6-diaminopimelate + Ala-Ala → Phosphate + UDP-N-acetylmuramoyl-L-alanyl-D-glutamyl-6-carboxy-L-lysyl-D-alanyl- D-alanine + H+ + ADP in the cytosol_0. UDP N acetylmuramoyl L alanyl D glutamyl meso 2 6 diaminoheptanedioate D alanyl D alanine ligaseADP forming (EC 6.3.2.10, 6.3.2.15), encoded by unknown gene.
- L-2-Amino-6-oxopimelate → H2O + H+ + tetrahydrodipicolinate in the cytosol_0. rxn03012 (EC 3.5.99.-), encoded by unknown gene.